One subsystem of Generated by homology with MetaCyc database (JunGeng/Microbiota-D3), a genome-scale metabolic model of Pyramidobacter piscolens W5455: 3 reactions and 4 genes.

1. (R)-homocitrate dehydratase;(R)-homocitrate hydro-lyase
   (2R)-homocitrate => cis-homoaconitate + H2O  (system)
   Genes: WP_040550781.1
   Evidence: PMID 18765671
   Rhea 26102; KEGG R03444

2. homoisocitrate hydro-lyase;cis-homoaconitate hydratase, EC 4.2.1.36
   (1R,2S)-homoisocitrate <=> cis-homoaconitate + H2O  (system)
   Genes: WP_040550781.1
   Rhea 15488; KEGG R04371

3. 2-aminoadipatee:2-oxoglutarate aminotransferase;2-aminoadipate-2-oxoglutarate aminotransferase;L-2-aminoadipate aminotransferase;alpha-aminoadipate aminotransferase, EC 2.6.1.39
   2-oxoglutarate + L-2-aminoadipate <=> 2-oxoadipate + L-glutamate  (system)
   Genes: MWL86_RS09940 or WP_009165442.1 or WP_156797396.1
   Rhea 12604; KEGG R01939

Genes: WP_040550781.1, MWL86_RS09940, WP_009165442.1, WP_156797396.1

Subsystem: L-lysine biosynthesis IV